One subsystem of AGORA2 Salmonella enterica subsp enterica serovar Muenchen str 08 1125, a genome-scale metabolic model of Salmonella enterica subsp enterica serovar Muenchen str 08 1125, version 2.01: 21 reactions and 39 genes.

1. Aminoacetone:Oxygen Oxidoreductase (Deaminating) (Flavin-Containing), EC 1.4.3.21, 1.4.3.4, 1.4.3.6
   ammonioacetone + H2O + O2 → Hydrogen peroxide + methylglyoxal + Ammonium  (cytosol)
   Genes: WP_001094307.1

2. aspartate kinase, irreversible
   L-aspartate + ATP → 4-Phospho-L-aspartate + ADP  (cytosol)
   Genes: 1328334.3.203.peg or 1328334.3.44.peg or 1328334.3.596.peg

3. aspartate-semialdehyde dehydrogenase, EC 1.2.1.11
   L-Aspartate 4-semialdehyde + NADP+ + phosphate ⇌ 4-Phospho-L-aspartate + H+ + NADPH  (cytosol)
   Genes: 1328334.3.1368_2.peg

4. Choline sulfate sulfohydrolase, EC 3.1.6.6
   Choline sulfate + H2O → Choline + H+ + sulfate  (cytosol)
   Genes: L098_RS23315

5. choline dehydrogenase, EC 1.1.1.-, 1.1.1.1
   Choline + NAD+ → betaine aldehyde + H+ + NADH  (cytosol)
   Genes: WP_020437909.1 or L098_RS03490 or L098_RS12870 or WP_000152557.1 or L098_RS13795 or WP_000864928.1

6. homoserine dehydrogenase (NADH), EC 1.1.1.3
   L-homoserine + NAD+ ⇌ L-Aspartate 4-semialdehyde + H+ + NADH  (cytosol)
   Genes: 1328334.3.203_1.peg or 1328334.3.596_1.peg

7. homoserine dehydrogenase (NADPH), EC 1.1.1.3
   L-homoserine + NADP+ ⇌ L-Aspartate 4-semialdehyde + H+ + NADPH  (cytosol)
   Genes: 1328334.3.203.peg or 1328334.3.596.peg

8. homoserine kinase, EC 2.7.1.39
   ATP + L-homoserine → ADP + H+ + O-phosphonato-L-homoserine(2-)  (cytosol)
   Genes: 1328334.3.595_6.peg

9. Threonine Synthase, EC 4.2.3.1
   H2O + O-phosphonato-L-homoserine(2-) → phosphate + L-threonine  (cytosol)
   Genes: 1328334.3.594.peg

10. Threonine aldolase
   L-threonine → Acetaldehyde + Glycine  (cytosol)
   Genes: 1328334.3.2578.peg

11. glycine-cleavage complex, EC 1.4.4.2
   Glycine + H+ + Lipoylprotein → S-Aminomethyldihydrolipoylprotein + CO2  (cytosol)
   Genes: L098_RS12100 or WP_001266937.1

12. glycine cleavage complex, EC 2.1.2.10
   S-Aminomethyldihydrolipoylprotein + 5,6,7,8-Tetrahydrofolate → Dihydrolipolprotein + 5,10-Methylenetetrahydrofolate + Ammonium  (cytosol)
   Genes: (L098_RS12105 and L098_RS12110) or (WP_001028593.1 or L098_RS16995)

13. glycine-cleavage complex, EC 1.8.1.4
   Dihydrolipolprotein + NAD+ → H+ + Lipoylprotein + NADH  (cytosol)
   Genes: WP_020438200.1 or (L098_RS12100 and L098_RS12105) or unknown genes and L098_RS12105)

14. Glycine Hydroxymethyltransferase, Reversible, EC 2.1.2.1
   L-serine + 5,6,7,8-Tetrahydrofolate ⇌ Glycine + H2O + 5,10-Methylenetetrahydrofolate  (cytosol)
   Genes: 1328334.3.923.peg

15. glycine C-acetyltransferase irreversible
   Acetyl-CoA + Glycine → L-2-amino-3-oxobutanoic acid + CoA  (cytosol)
   Genes: 1328334.3.3507_4.peg

16. L-threonine dehydrogenase, EC 1.1.1.103
   NAD+ + L-threonine → L-2-amino-3-oxobutanoic acid + H+ + NADH  (cytosol)
   Genes: 1328334.3.3506.peg

17. L-Threonine Deaminase, EC 4.3.1.19
   L-threonine → 2-Oxobutanoate + Ammonium  (cytosol)
   Genes: 1328334.3.1070_3.peg or 1328334.3.4020_1.peg or 1328334.3.4984_2.peg

18. O-carbamoyl-L-serine ammonia-lyase (decarboxylating; pyruvate-forming)
   H2O + H+ + O-Carbamoyl-L-serine ⇌ CO2 + 2 Ammonium + Pyruvate  (cytosol)
   Genes: WP_000624273.1 or WP_000443206.1 or WP_000626376.1

19. Phosphoserine Transaminase, EC 2.6.1.52
   3-phosphonatooxypyruvate(3-) + L-glutamate → 2-Oxoglutarate + O-Phospho-L-serine  (cytosol)
   Genes: 1328334.3.2926_2.peg

20. Phosphoserine Phosphatase (L-Serine), EC 3.1.3.3
   H2O + O-Phospho-L-serine → phosphate + L-serine  (cytosol)
   Genes: 1328334.3.4566_4.peg or 1328334.3.619_4.peg or 1328334.3.620_4.peg

21. d_Serine deaminase, EC 4.3.1.18
   D-serine → Ammonium + Pyruvate  (cytosol)
   Genes: WP_000427995.1 or L098_RS17605

Genes: WP_001094307.1, 1328334.3.1368_2.peg, 1328334.3.203.peg, 1328334.3.44.peg, 1328334.3.596.peg, WP_020437909.1, L098_RS03490, L098_RS12870, WP_000152557.1, L098_RS13795, WP_000864928.1, L098_RS23315, L098_RS12100, WP_001266937.1, L098_RS12105, L098_RS12110, WP_001028593.1, L098_RS16995, WP_020438200.1, 1328334.3.923.peg, 1328334.3.3507_4.peg, 1328334.3.203_1.peg, 1328334.3.596_1.peg, 1328334.3.595_6.peg, WP_000624273.1, WP_000443206.1, WP_000626376.1, 1328334.3.2926_2.peg, 1328334.3.4566_4.peg, 1328334.3.619_4.peg, 1328334.3.620_4.peg, WP_000427995.1, L098_RS17605, 1328334.3.2578.peg, 1328334.3.3506.peg, 1328334.3.1070_3.peg, 1328334.3.4020_1.peg, 1328334.3.4984_2.peg, 1328334.3.594.peg

Subsystem: Glycine, serine, alanine, and threonine metabolism